Nitrogen metabolism in an organism or community that the file does not name
Subsystem of bin18_SPAdes_re-assembly_contigs.fa_assembly.RAST.mdl (vicru93/Community-scale-metabolic-modelling-in-AD), a genome-scale metabolic model of an organism or community that the file does not name. It holds 5 reactions and 2 genes.
The model file names no subsystems; reactions are grouped by the subsystem or pathway that their identifiers have in BiGG, VMH, KEGG or MetaCyc, so a group may be only a fragment of its pathway.

- H2O + NAD + NH3 <-> NADH + 2 H+ + Hydroxylamine in the cytosol. ammonia:NAD+ oxidoreductase (EC 1.7.1.10, 1.7.99.1), encoded by bin18_SPAdes_re-assembly_contigs.fa_assembly.RAST.CDS.1190 and bin18_SPAdes_re-assembly_contigs.fa_assembly.RAST.CDS.1190_mRNA. Rhea 20584; KEGG R00143; MetaNetX MNXR100556.
- 2 H+ + Carbamate -> CO2 + NH3 in the cytosol. carbamate hydro-lyase (EC 4.2.1.104, 3.5.1.110), no gene assigned. Rhea 15652, 15650; KEGG R07316; MetaNetX MNXR96481.
- H2O + CO2 -> H+ + H2CO3 in the cytosol. carbonate hydro-lyase (carbon-dioxide-forming) (EC 4.2.1.1), no gene assigned. Rhea 10751; KEGG R00132, R10092; MetaNetX MNXR138493, MNXR100482.
- 2 H+ + Nitrite + 3 Ubiquinol-8 -> 2 H2O + NH3 + 3 Ubiquinone-8 in the cytosol. nitrite Reductase (Ubiquinole-8, periplasm), no gene assigned. MetaNetX MNXR137605.
- 8 H+ + Nitrite + 6 Cytochrome c2+ -> 2 H2O + NH3 + 6 Cytochrome c3+ in the cytosol. ammonia:ferricytochrome-c oxidoreductase (EC 1.7.2.2), no gene assigned. Rhea 13092; KEGG R05712; MetaNetX MNXR139391.

Genes: bin18_SPAdes_re-assembly_contigs.fa_assembly.RAST.CDS.1190, bin18_SPAdes_re-assembly_contigs.fa_assembly.RAST.CDS.1190_mRNA